One subsystem of SRR9222322.asm1 (Gibbons-Lab/2021_microbiome_course_data), a genome-scale metabolic model of an organism or community that the file does not name: 14 reactions and 14 genes.
The model file names no subsystems; reactions are grouped by the subsystem or pathway that their identifiers have in BiGG, VMH, KEGG or MetaCyc, so a group may be only a fragment of its pathway.

1. Formimidoyltransferase cyclodeaminase, EC 2.1.2.5, 4.3.1.4
   N-Formimidoyl-L-glutamate + 5,6,7,8-Tetrahydrofolate -> 5-Formiminotetrahydrofolate + L-Glutamate  (cytosol)

2. Histidinol-phosphate transaminase, EC 2.6.1.9
   L-Glutamate + 3-(Imidazol-4-yl)-2-oxopropyl phosphate -> 2-Oxoglutarate + L-Histidinol phosphate  (cytosol)
   Genes: k141_126_74 or k141_127_13 or k141_18_16 or k141_27_157 or (k141_27_102 and k141_27_157)

3. Histidinol-phosphatase, EC 3.1.3.15
   H2O + L-Histidinol phosphate -> L-Histidinol + Phosphate  (cytosol)
   Genes: k141_57_190 or k141_6_3

4. Histidinol dehydrogenase, cytosol, EC 1.1.1.23
   H2O + L-Histidinol + 2 Nicotinamide adenine dinucleotide -> 3 H+ + L-Histidine + 2 Nicotinamide adenine dinucleotide - reduced  (cytosol)
   Genes: k141_57_191

5. Histidinol dehydrogenase, EC 1.1.1.23
   H2O + L-Histidinol + 2 Nicotinamide adenine dinucleotide -> 3 H+ + L-Histidine + 2 Nicotinamide adenine dinucleotide - reduced  (cytosol)
   Genes: k141_57_191

6. Histidinol dehydrogenase step (Histidinal forming)
   L-Histidinol + Nicotinamide adenine dinucleotide <-> H+ + L-histidinal + Nicotinamide adenine dinucleotide - reduced  (cytosol)
   Genes: k141_57_191

7. Histidinol dehydrogenase (histidine forming)
   H2O + L-histidinal + Nicotinamide adenine dinucleotide -> 2 H+ + L-Histidine + Nicotinamide adenine dinucleotide - reduced  (cytosol)
   Genes: k141_57_191

8. Phosphoribosylpyrophosphate synthetase, EC 2.7.6.1
   ATP + Alpha-D-Ribose 5-phosphate <-> AMP + H+ + 5-Phospho-alpha-D-ribose 1-diphosphate  (cytosol)
   Genes: k141_83_78

9. ATP phosphoribosyltransferase, EC 2.4.2.17
   ATP + 5-Phospho-alpha-D-ribose 1-diphosphate -> Diphosphate + 1-(5-Phosphoribosyl)-ATP  (cytosol)
   Genes: k141_57_192 or k141_57_193

10. Phosphoribosyl-ATP pyrophosphatase, EC 3.6.1.31
   H2O + 1-(5-Phosphoribosyl)-ATP -> H+ + Diphosphate + 1-(5-Phosphoribosyl)-AMP  (cytosol)
   Genes: k141_57_189 or k141_57_191

11. Phosphoribosyl-AMP cyclohydrolase, EC 3.5.4.19
   H2O + 1-(5-Phosphoribosyl)-AMP -> 1-(5-Phosphoribosyl)-5-[(5-phosphoribosylamino)methylideneamino]imidazole-4-carboxamide  (cytosol)
   Genes: k141_57_189 or k141_57_191

12. 1-(5-phosphoribosyl)-5-[(5-phosphoribosylamino)methylideneamino)imidazole-4-carboxamide isomerase, EC 5.3.1.16
   1-(5-Phosphoribosyl)-5-[(5-phosphoribosylamino)methylideneamino]imidazole-4-carboxamide <-> 5-[(5-phospho-1-deoxyribulos-1-ylamino)methylideneamino]-1-(5-phosphoribosyl)imidazole-4-carboxamide  (cytosol)
   Genes: k141_101_62 or k141_27_156

13. Imidazole-glycerol-3-phosphate synthase, EC 2.4.2.-, 4.1.3.-
   L-Glutamine + 5-[(5-phospho-1-deoxyribulos-1-ylamino)methylideneamino]-1-(5-phosphoribosyl)imidazole-4-carboxamide -> 5-Amino-1-(5-Phospho-D-ribosyl)imidazole-4-carboxamide + D-erythro-1-(Imidazol-4-yl)glycerol 3-phosphate + L-Glutamate + H+  (cytosol)
   Genes: k141_27_156 or k141_27_157 or (k141_27_156 and k141_27_157)

14. Imidazoleglycerol-phosphate dehydratase, EC 4.2.1.19
   D-erythro-1-(Imidazol-4-yl)glycerol 3-phosphate -> H2O + 3-(Imidazol-4-yl)-2-oxopropyl phosphate  (cytosol)
   Genes: k141_57_190

Subsystem: Histidine metabolism